Model Exported from COBRA Toolbox (bnsb-lab-iith/NAViFluX): Betalain biosynthesis
Organism: an organism or community that the file does not name
4 reactions and 2 genes.

1. Oxygen + L-Tyrosine <=> H2O + Dopaquinone
   Oxygen + L-Tyrosine <=> H2O + Dopaquinone  (cytosol)
   Genes: CNAG_03009

2. Dopaquinone <=> 2-Carboxy-2,3-dihydro-5,6-dihydroxyindole
   Dopaquinone <=> 2-Carboxy-2,3-dihydro-5,6-dihydroxyindole  (cytosol)

3. Oxygen + L-Tyrosine + 2 H+ <=> H2O + 3,4-Dihydroxy-L-phenylalanine
   Oxygen + 2 H+ + L-Tyrosine <=> H2O + 3,4-Dihydroxy-L-phenylalanine  (cytosol)
   Genes: CNAG_03009

4. 3,4-Dihydroxy-L-phenylalanine <=> Dopamine + CO2
   3,4-Dihydroxy-L-phenylalanine <=> CO2 + Dopamine  (cytosol)
   Genes: CNAG_00966

Genes: CNAG_03009, CNAG_00966